A KEGG organism pathway
Organism: Leptospira interrogans serovar Lai IPAV (Prokaryotes > Bacteria > Spirochaetota > Leptospira)
Projected from a reference pathway through KEGG orthologs, so not all of it need apply to this organism.

## Genes
  dnaN (LIF_A0002): DNA polymerase III beta subunit [K02338; EC 2.7.7.7]
  LIF_A0014: DNA-directed DNA polymerase delta subunit [K02340; EC 2.7.7.7]
  dnaE (LIF_A0221): DNA polymerase III alpha subunit [K02337; EC 2.7.7.7]
  uvrD (LIF_A0410): DNA helicase UvrD [K03657; EC 5.6.2.4]
  uvrD (LIF_A0877): DNA helicase UvrD [K03657; EC 5.6.2.4]
  mutL (LIF_A0951): DNA mismatch repair protein mutL [K03572]
  ssb (LIF_A1357): single-stranded DNA-binding protein [K03111]
  mutS (LIF_A1745): DNA mismatch repair protein mutS [K03555]
  uvrD (LIF_A1789): DNA helicase UvrD [K03657; EC 5.6.2.4]
  uvrD (LIF_A1891): DNA helicase UvrD [K03657; EC 5.6.2.4]
  xseA (LIF_A1925): exodeoxyribonuclease VII large subunit [K03601; EC 3.1.11.6]
  xseB (LIF_A1926): exodeoxyribonuclease VII small subunit [K03602; EC 3.1.11.6]
  recJ (LIF_A2438): single-stranded DNA exonuclease [K07462; EC 3.1.-.-]
  ssb (LIF_A2932): single-stranded DNA-binding protein [K03111]
  lig (LIF_A3281): NAD dependent DNA ligase [K01972; EC 6.5.1.2]
  dnaX (LIF_A3460): DNA polymerase III gamma subunit [K02343; EC 2.7.7.7]
  LIF_A3482: DNA polymerase III gamma and tau subunits [K02343; EC 2.7.7.7]

The pathway described above: Mismatch repair - Leptospira interrogans serovar Lai IPAV
KEGG pathway lie03430
Class: Genetic Information Processing > Replication and repair

DNA mismatch repair (MMR) is a highly conserved biological pathway that plays a key role in maintaining genomic stability. MMR corrects DNA mismatches generated during DNA replication, thereby preventing mutations from becoming permanent in dividing cells. MMR also suppresses homologous recombination and was recently shown to play a role in DNA damage signaling. Defects in MMR are associated with genome-wide instability, predisposition to certain types of cancer including HNPCC, resistance to certain chemotherapeutic agents, and abnormalities in meiosis and sterility in mammalian systems. The Escherichia coli MMR pathway has been extensively studied and is well characterized. In E. coli, the mismatch-activated MutS-MutL-ATP complex licenses MutH to incise the nearest unmethylated GATC sequence. UvrD and an exonuclease generate a gap. This gap is filled by pol III and DNA ligase. The GATC sites are then methylated by Dam. Several human MMR proteins have been identified based on their homology to E. coli MMR proteins. These include human homologs of MutS and MutL. Although E. coli MutS and MutL proteins are homodimers, human MutS and MutL homologs are heterodimers. The role of hemimethylated dGATC sites as a signal for strand discrimination is not conserved from E. coli to human. Human MMR is presumed to be nick-directed in vivo, and is thought to discriminate daughter and template strands using a strand-specific nick.
